Macromolecule biosynthesis in Candidatus Pelagibacter ubique HTCC1062
Subsystem of Pelagibacter_ubique_HTCC1062_SEED_model (yw595/SEED), a genome-scale metabolic model of Candidatus Pelagibacter ubique HTCC1062. It holds 3 reactions and 98 genes.

- -> Protein biosynthesis in the cytosol. Protein biosynthesis, encoded by peg.1332 and peg.1333 and peg.1334 and peg.1123 and peg.1125 and peg.999 and peg.92 and peg.933 and peg.1276 and peg.1278 and peg.1171 and peg.1298 and peg.1299 and peg.394 and peg.1003 and peg.631 and peg.633 and peg.634 and peg.635 and peg.636 and peg.310 and peg.24 and peg.25 and peg.26 and peg.69 and peg.789 and peg.1057 and peg.1092 and peg.1239 and peg.1240 and peg.550 and peg.432 and peg.433 and peg.434 and peg.406 and peg.1212 and peg.537 and peg.713 and peg.516 and peg.1357 and peg.89 and peg.1109 and peg.1142 and peg.1052 and peg.1346 and peg.1348 and peg.1349 and peg.1248 and peg.1150 and peg.3 and peg.4 and peg.1352 and peg.1353 and peg.1354 and peg.5 and peg.6 and peg.7 and peg.8 and peg.9 and peg.10 and peg.11 and peg.12 and peg.13 and peg.14 and peg.15 and peg.76 and peg.16 and peg.17 and peg.18 and peg.20 and peg.21 and peg.1120 and peg.1181.
- -> DNA replication in the cytosol. DNA replication, encoded by peg.639 and peg.1002 and peg.536 and peg.1170 and peg.817 and peg.1194 and peg.493 and peg.1156 and peg.1157 and peg.773 and peg.1339 and peg.381 and peg.383 and peg.1145 and peg.1146.
- -> RNA transcription in the cytosol. RNA transcription, encoded by peg.492 and peg.22 and peg.23 and peg.1264 and peg.403 and peg.763 and peg.724 and peg.1347 and peg.835 and peg.1277.

Genes: peg.1332, peg.1333, peg.1334, peg.1123, peg.1125, peg.999, peg.92, peg.933, peg.1276, peg.1278, peg.1171, peg.1298, peg.1299, peg.394, peg.1003, peg.631, peg.633, peg.634, peg.635, peg.636, peg.310, peg.24, peg.25, peg.26, peg.69, peg.789, peg.1057, peg.1092, peg.1239, peg.1240, peg.550, peg.432, peg.433, peg.434, peg.406, peg.1212, peg.537, peg.713, peg.516, peg.1357, peg.89, peg.1109, peg.1142, peg.1052, peg.1346, peg.1348, peg.1349, peg.1248, peg.1150, peg.3, peg.4, peg.1352, peg.1353, peg.1354, peg.5, peg.6, peg.7, peg.8, peg.9, peg.10, peg.11, peg.12, peg.13, peg.14, peg.15, peg.76, peg.16, peg.17, peg.18, peg.20, peg.21, peg.1120, peg.1181, peg.639, peg.1002, peg.536, peg.1170, peg.817, peg.1194, peg.493, peg.1156, peg.1157, peg.773, peg.1339, peg.381, peg.383, peg.1145, peg.1146, peg.492, peg.22, peg.23, peg.1264, peg.403, peg.763, peg.724, peg.1347, peg.835, peg.1277